SRR9220522.asm1 (Gibbons-Lab/2021_microbiome_course_data), a genome-scale metabolic model of an organism or community that the file does not name: subsystems with one or two reactions
The model file names no subsystems; reactions are grouped by the subsystem or pathway that their identifiers have in BiGG, VMH, KEGG or MetaCyc, so a group may be only a fragment of its pathway.

- 2-Dehydropantoate <=> 3-Methyl-2-oxobutanoate + Formaldehyde in the cytosol. 2-dehydropantoate formaldehyde-lyase (3-methyl-2-oxobutanoate-forming) (EC 2.1.2.11, 4.1.2.12), no gene assigned.
Subsystem: Pantothenate and CoA biosynthesis

- Coenzyme A + 3-Oxoadipyl-CoA => Acetyl-CoA + Succinyl-CoA in the cytosol. 3-oxoadipyl-CoA thiolase (EC 2.3.1.16, 2.3.1.174), no gene assigned.
- 4-Carboxymuconolactone + H+ => 5-Oxo-4,5-dihydrofuran-2-acetate + CO2 in the cytosol. 4 carboxymuconolactone decarboxylase (EC 4.1.1.44), encoded by k141_10_383.
Subsystem: Benzoate degradation

- N-Acetyl-D-glucosamine 6-phosphate <=> N-Acetyl-D-glucosamine 1-phosphate in the cytosol. Phosphoacetylglucosamine mutase (EC 5.4.2.3), encoded by k141_16_3.
Subsystem: Aminosugars metabolism

- FMN C17H19N4O9P + H2O => Phosphate + Riboflavin C17H20N4O6 in the cytosol. Acid phosphatase (FMN) (EC 3.1.3.102, 3.1.3.2), encoded by k141_17_21 or k141_19_434.
- 2 5 Diamino 6 hydroxy 4 5 phosphoribosylamino pyrimidine + H2O + H+ => 5-Amino-6-(5'-phosphoribosylamino)uracil + Ammonium in the cytosol. Diaminohydroxyphosphoribosylaminopyrimidine deaminase, encoded by k141_19_463.
Subsystem: Riboflavin metabolism

- O-Acetyl-L-serine + Selenide => Acetate + Selenocysteine in the cytosol. O3-Acetyl-L-serine acetate-lyase (adding hydrogen sulfide), cytosol (EC 2.5.1.47), encoded by k141_10_16.
- Nicotinamide adenine dinucleotide phosphate - reduced + Selenocysteine => L-Alanine + Nicotinamide adenine dinucleotide phosphate + Selenide in the cytosol. Selenocysteine lyase (nadph), encoded by k141_10_279.
Subsystem: Selenoamino acid metabolism

- R Acetoin + Coenzyme A + Nicotinamide adenine dinucleotide => Acetaldehyde + Acetyl-CoA + H+ + Nicotinamide adenine dinucleotide - reduced in the cytosol. Acetoin dehydrogenase, encoded by k141_10_393.
Subsystem: Alternate Carbon, Butanediol Metabolism

- DAMP + DATP <=> 2 DADP in the cytosol. Adenylate kinase (d form), encoded by k141_19_382.
Subsystem: Nucleotides

- 5-amino-1-(5-phospho-D-ribosyl)imidazole + H2O => 4-Amino-5-hydroxymethyl-2-methylpyrimidine + Glycolaldehyde + 0.5 O2 + Phosphate in the cytosol. 4 amino 5 hydroxymethyl 2 methylpyrimidine synthetase, encoded by k141_10_339.
Subsystem: Coenzymes and prosthetic groups

- O Acetyl L homoserine + Hydrogen sulfide => Acetate + L-Homocysteine + H+ in the cytosol. O-aceytlhomoserine thiol lyase, encoded by k141_10_155 or k141_19_482.
Subsystem: Amino acid metabolism: Cysteine and Methionine metabolism

- 5-amino-1-(5-phospho-D-ribosyl)imidazole + CO2 <=> 5-amino-1-(5-phospho-D-ribosyl)imidazole-4-carboxylate + H+ in the cytosol. Phosphoribosylaminoimidazole carboxylase (EC 4.1.1.21), encoded by k141_10_51 or k141_10_52 or (k141_10_51 and k141_10_52).
Subsystem: IMP Biosynthesis

- (S)-3-Methyl-2-oxopentanoate + L-Glutamate <=> 2-Oxoglutarate + L-Isoleucine in the cytosol. Branched-chain-amino-acid transaminase, encoded by k141_10_312.
- 2-Oxoglutarate + D-Alanine <=> D-Glutamate + Pyruvate in the cytosol. D-alanine transaminase (EC 2.6.1.21), encoded by k141_20_30.
Subsystem: Stickland Reaction

- D-Glyceraldehyde + H+ + Nicotinamide adenine dinucleotide phosphate - reduced <=> Glycerol + Nicotinamide adenine dinucleotide phosphate in the cytosol. Alcohol dehydrogenase  glycerol  NADP (EC 1.1.1.2, 1.1.1.21, 1.1.1.372, 1.1.1.72), encoded by k141_18_46 or k141_19_359 or k141_19_447.
Subsystem: Glycerolipid metabolism

- Acetamide + H2O => Acetate + Ammonium in the cytosol. Amidase (EC 3.5.1.4), encoded by k141_20_51.
- Choline + Nicotinamide adenine dinucleotide => Betaine aldehyde + H+ + Nicotinamide adenine dinucleotide - reduced in the cytosol. Choline dehydrogenase (EC 1.1.1.1), encoded by k141_19_359 or k141_19_447.
Subsystem: Other Amino Acid Metabolism

- Chorismate + Ammonium => Anthranilate + H2O + H+ + Pyruvate in the cytosol. Anthranilate synthase 2 (EC 4.1.3.27), encoded by k141_10_462 or k141_19_52 or (k141_10_462 and k141_19_52).
Subsystem: Phenylalanine, tyrosine and tryptophan biosynthesis

- ATP + H+ + Pantetheine 4'-phosphate => Dephospho-CoA + Diphosphate in the cytosol. ATP:pantetheine-4'-phosphate adenylyltransferase (EC 2.7.7.3), encoded by k141_19_257.
Subsystem: Cofactor and Prosthetic Group Biosynthesis, Pantothenate and CoA Biosynthesis

- L-Aspartate + H+ => L-Alanine + CO2 in the cytosol. Aspartate 4-decarboxylase (EC 4.1.1.12), encoded by k141_17_261.
Subsystem: Alanine, aspartate and glutamate metabolism

- Cellobiose + H2O => 2 D-Glucose in the periplasm. Beta glucosidase  periplasmic, encoded by k141_17_235.
Subsystem: Cell Envelope Biosynthesis, Cellulose Metabolism

- Choline + Flavin adenine dinucleotide oxidized => Betaine aldehyde + Flavin adenine dinucleotide reduced in the cytosol. Choline dehydrogenase  FAD dependent (EC 1.1.99.1), encoded by k141_10_58.
Subsystem: Other function

- Carbon monoxide + 2 Oxidized ferredoxin + H2O <=> CO2 + 2 Reduced ferredoxin + 2 H+ in the cytosol. MNXR26399, no gene assigned.
Subsystem: Carbon metabolism

- Copper [cytosol] + H+ [periplasm] + Potassium [periplasm] => Copper [periplasm] + H+ [cytosol] + Potassium [cytosol]. Copper  Cu2  transport out via proton antiport  periplasm, encoded by k141_17_144.
Subsystem: Heavy Metal Tolerance

- 2 H+ [cytosol] + Menaquinol 7 [cytosol] + 0.5 O2 [cytosol] => H2O [cytosol] + 2 H+ [extracellular space] + Menaquinone 7 [cytosol]. Menaquinol oxidase  71 protons, encoded by k141_20_99.
Subsystem: Membrane bioenergetics

- Flavin adenine dinucleotide oxidized + H2O + D-Methionine => 2-keto-4-methylthiobutyrate + Flavin adenine dinucleotide reduced + Ammonium in the cytosol. D Amino acid dehydrogenase  D met, no gene assigned.
Subsystem: Alternate Carbon and Nitrogen source, D Amino acids Metabolism

- 7,8-Dihydrofolate + H+ + Nicotinamide adenine dinucleotide - reduced => Nicotinamide adenine dinucleotide + 5,6,7,8-Tetrahydrofolate in the cytosol. Dihydrofolate reductase (NAD+) (EC 1.5.1.3), encoded by k141_19_432.
- S Aminomethyldihydrolipoylprotein CH6NS2X + 5,6,7,8-Tetrahydrofolate => Dihydrolipolprotein H2S2X + 5,10-Methylenetetrahydrofolate + Ammonium in the cytosol. Glycine cleavage complex (EC 2.1.2.10), encoded by k141_16_56.
Subsystem: One carbon pool by folate

- Deamino-NAD+ + H2O => AMP + 2 H+ + Nicotinate D-ribonucleotide in the cytosol. Deamino-NAD+ nucleotidohydrolase (EC 3.6.1.22, 3.6.1.9), encoded by k141_16_57.
- ATP + Deamino-NAD+ + L-Glutamine + H2O => AMP + L-Glutamate + H+ + Nicotinamide adenine dinucleotide + Diphosphate in the cytosol. Nicotinate-mononucleotide adenylyltransferase (EC 6.3.5.1), encoded by k141_17_19.
Subsystem: NAD Metabolism

- 5,6-dihydrouracil + Nicotinamide adenine dinucleotide phosphate <=> H+ + Nicotinamide adenine dinucleotide phosphate - reduced + Uracil in the cytosol. Dihydrouracil dehydrogenase (NADP) (EC 1.3.1.2), encoded by k141_10_336.
Subsystem: Pyrimidine catabolism

- 2,3-diketo-5-methylthio-1-phosphopentane + H2O => 1,2-Dihydroxy-5-(methylthio)pent-1-en-3-one + Phosphate in the cytosol. Enolase-phosphatase E1 (EC 3.1.3.77), no gene assigned.
Subsystem: Methionine Salvage

- Farnesyl diphosphate + Isopentenyl diphosphate => Geranylgeranyl diphosphate + Diphosphate in the cytosol. Farnesyltranstransferase (EC 2.5.1.29), encoded by k141_17_194 or k141_17_50.
- Acetoacetyl-CoA + Acetyl-CoA + H2O => Coenzyme A + H+ + Hydroxymethylglutaryl CoA in the cytosol. Hydroxymethylglutaryl CoA synthase (EC 2.3.3.10), no gene assigned.
Subsystem: Cholesterol metabolism

- Glutaryl-CoA mitochondria <=> Crotonoyl-CoA + CO2 + H+ in the cytosol. GCDH, no gene assigned.
Subsystem: Lysine degradation

- D-Glucuronate + H2O + Nicotinamide adenine dinucleotide <=> D-Glucarate + 2 H+ + Nicotinamide adenine dinucleotide - reduced in the cytosol. Glucoronate dehydrogenase, no gene assigned.
Subsystem: Alternate Carbon, Ascorbate and Aldarate Metabolism

- Beta-1,3/1,4-glucan (Barley, n=4, Glc beta1->3,4 Glc) + 3 H2O => 4 D-Glucose in the cytosol. Glucan hydrolysis by beta-1,4- and beta-1,3 glucosidase, encoded by k141_17_231 or k141_17_235.
- Beta-1,3/1,4-glucan (Barley, n=6, Glc beta1->3,4 Glc) + 5 H2O => 6 D-Glucose in the cytosol. Glucan hydrolysis by beta-1,4- and beta-1,3 glucosidase, encoded by k141_17_231 or k141_17_235.
Subsystem: Glucan Metabolism

- 2 Reduced glutathione + Hydrogen peroxide => Oxidized glutathione + 2 H2O in the cytosol. Glutathione peridoxase (EC 1.11.1.9), encoded by k141_9_31.
Subsystem: Glutathione metabolism

- H+ + Nicotinamide adenine dinucleotide phosphate - reduced <=> Hydrogen + Nicotinamide adenine dinucleotide phosphate in the cytosol. Bidirectional [NiFe] Hydrogenase (EC 1.12.1.3, 1.12.1.5), no gene assigned.
Subsystem: Hydrogen production

- (3S)-3-Hydroxyadipyl-CoA => Hydrogen + 3-Oxoadipyl-CoA in the cytosol. 3-hydroxyadipyl-CoA dehydrogenase, encoded by k141_10_239.
Subsystem: Phenylacetyl-CoA pathway

- Mercaptopyruvate + Sulfite => Pyruvate + Thiosulfate in the cytosol. 3-Mercaptopyruvate:Cyanide Sulfurtransferase, no gene assigned.
Subsystem: Sulfite metabolism

- Isocitrate + Nicotinamide adenine dinucleotide <=> 2-Oxoglutarate + CO2 + Nicotinamide adenine dinucleotide - reduced in the cytosol. Isocitrate dehydrogenase (NAD) (EC 1.1.1.286, 1.1.1.41), encoded by k141_16_53.
Subsystem: Citrate cycle (TCA cycle)

- Acetyl-CoA + 20 H+ + 7 Malonyl CoA + 14 Nicotinamide adenine dinucleotide phosphate - reduced => 7 CO2 + 8 Coenzyme A + 6 H2O + Hexadecanoate (n-C16:0) + 14 Nicotinamide adenine dinucleotide phosphate in the cytosol. B-ketoacyl synthetase (palmitate, n-C16:0) (EC 2.3.1.41, 2.3.1.85), encoded by k141_10_317.
Subsystem: Fatty acid elongation

- 2-Oxoglutarate + L-Lysine <=> L 2 Aminoadipate 6 semialdehyde + L-Glutamate in the cytosol. R00457, no gene assigned.
Subsystem: L-alpha-aminoadipic acid (L-AAA) biosynthesis

- H2O + Laminaribiose => 2 D-Glucose in the cytosol. Laminaribiase, encoded by k141_17_231 or k141_17_235.
Subsystem: Laminarine Metabolism

- H2O + Mannotriose (beta-1,4) => D-Mannose + Mannobiose (beta-1,4) in the cytosol. Mannase, no gene assigned.
- H2O + Mannobiose (beta-1,4) => 2 D-Mannose in the cytosol. Mannase, no gene assigned.
Subsystem: Mannan Metabolism

- D-Mannose <=> D-Glucose in the cytosol. Manose epimerase, encoded by k141_17_126.
Subsystem: Alternate Carbon

- 2-C-methyl-D-erythritol 2,4-cyclodiphosphate + Reduced ferredoxin + H+ <=> Oxidized ferredoxin + 1-hydroxy-2-methyl-2-(E)-butenyl 4-diphosphate + H2O in the cytosol. MECDPDH4E, encoded by k141_17_197.
- 2-C-methyl-D-erythritol 2,4-cyclodiphosphate + Nicotinamide adenine dinucleotide phosphate - reduced => 1-hydroxy-2-methyl-2-(E)-butenyl 4-diphosphate + H2O + Nicotinamide adenine dinucleotide phosphate in the cytosol. 2C-methyl-D-erythritol 2,4 cyclodiphosphate dehydratase, encoded by k141_17_197.
Subsystem: Terpenoid backbone biosynthesis

- L-Methionine <=> D-Methionine in the cytosol. METRR, no gene assigned.
Subsystem: Cysteine and methionine metabolism

- 2 H+ + 5,10-Methylenetetrahydrofolate + Nicotinamide adenine dinucleotide phosphate - reduced => 5-Methyltetrahydrofolate + Nicotinamide adenine dinucleotide phosphate in the cytosol. 5, 10 methylenetetrahydrofolate reductase NADPH (EC 1.5.1.20), encoded by k141_10_329.
Subsystem: Cofactor biosynthesis: Folate biosynthesis

- H+ + Nicotinate + 5-Phospho-alpha-D-ribose 1-diphosphate <=> Nicotinate D-ribonucleotide + Diphosphate in the cytosol. NAPRTase (rev) (EC 2.4.2.11), encoded by k141_19_263.
Subsystem: Nicotinate and nicotinamide metabolism

- Nitrite [cytosol] <=> Nitrite [extracellular space]. Nitrite transport, extracellular, no gene assigned.
- Zinc [extracellular space] => Zinc [cytosol]. Cation Diffusion Facilitator (Cdf) Tcdb:2.A.4.2.3, encoded by k141_10_368.
Subsystem: Channel-type facilitator

- H+ + Ammonia <=> Ammonium in the cytosol. Ammomnium proton dissociation, spontaneous (no gene).
Subsystem: Other

- Nitrate [extracellular space] <=> Nitrate [cytosol]. Nitrate transport, extracellular, no gene assigned.
Subsystem: NO3 transport

- ATP + H2O => ADP + H+ + Phosphate in the cytosol. Nucleoside-triphosphatase (ATP) (EC 3.6.1.15, 3.6.1.3, 3.6.1.5, 3.6.1.8, 3.6.3.1, 3.6.3.10, 3.6.3.11, 3.6.3.12, 3.6.3.14, 3.6.3.15, 3.6.3.16, 3.6.3.17, 3.6.3.18, 3.6.3.19, 3.6.3.2, 3.6.3.20, 3.6.3.21, 3.6.3.22, 3.6.3.23, 3.6.3.24, 3.6.3.25, 3.6.3.26, 3.6.3.27, 3.6.3.28, 3.6.3.29, 3.6.3.3, 3.6.3.30, 3.6.3.31, 3.6.3.32, 3.6.3.33, 3.6.3.34, 3.6.3.35, 3.6.3.36, 3.6.3.37, 3.6.3.38, 3.6.3.39, 3.6.3.4, 3.6.3.40, 3.6.3.41, 3.6.3.42, 3.6.3.43, 3.6.3.44, 3.6.3.46, 3.6.3.47, 3.6.3.48, 3.6.3.49, 3.6.3.5, 3.6.3.50, 3.6.3.51, 3.6.3.52, 3.6.3.53, 3.6.3.54, 3.6.3.6, 3.6.3.7, 3.6.3.8, 3.6.3.9, 3.6.4.1, 3.6.4.10, 3.6.4.11, 3.6.4.12, 3.6.4.13, 3.6.4.2, 3.6.4.3, 3.6.4.4, 3.6.4.5, 3.6.4.6, 3.6.4.7, 3.6.4.8, 3.6.4.9), encoded by k141_13_31.
- ATP + H2O => ADP + H+ + Phosphate in the cytosol. ATP maintenance requirement (EC 3.6.1.15, 3.6.1.3, 3.6.1.5), no gene assigned.
Subsystem: Biomass and maintenance functions

- Nitrate + Reduced thioredoxin => H2O + Nitrite + Oxidized thioredoxin in the cytosol. NTRARz, encoded by k141_9_31.
Subsystem: Nitrite metabolism

- All-trans-Heptaprenyl diphosphate + Isopentenyl diphosphate => All-trans-Octaprenyl diphosphate + Diphosphate in the cytosol. R05611, no gene assigned.
Subsystem: Ubiquinone and other terpenoid-quinone biosynthesis

- ATP [cytosol] + H2O [cytosol] + Ornithine [extracellular space] => ADP [cytosol] + H+ [cytosol] + Ornithine [cytosol] + Phosphate [cytosol]. Ornithine transport via ABC system (EC 3.6.3.21), encoded by k141_10_34.
Subsystem: ORN transport

- ATP + Bicarbonate + Pyruvate => ADP + H+ + Oxaloacetate + Phosphate in the cytosol. Pyruvate carboxylase (EC 6.4.1.1), encoded by k141_19_289.
- Dihydrolipoamide + Nicotinamide adenine dinucleotide => H+ + Lipoamide + Nicotinamide adenine dinucleotide - reduced in the cytosol. Pyruvate dehydrogenase (dihydrolipoamide dehydrogenase) reversible (EC 1.8.1.4), encoded by k141_10_533 or k141_9_30.
Subsystem: TCA cycle

- Pyridoxamine + Pyruvate <=> L-Alanine + Pyridoxal in the cytosol. Pyridoxamine-pyruvic transaminase, no gene assigned.
- H+ + Nicotinamide adenine dinucleotide phosphate - reduced + Pyridoxal => Nicotinamide adenine dinucleotide phosphate + Pyridoxine in the cytosol. Pyridoxine:NADP+ 4-oxidoreductase (EC 1.1.1.65), encoded by k141_19_259.
Subsystem: Vitamin B6 metabolism

- H2O + O2 + Phenethylamine => Hydrogen peroxide + Ammonium + Phenylacetaldehyde in the cytosol. Phenethylamine oxidase (EC 1.4.3.21, 1.4.3.22, 1.4.3.4, 1.4.3.6), no gene assigned.
Subsystem: Phenylalanine metabolism

- Phenylethyl alcohol + Pyrroloquinoline-quinone + H+ => Phenylacetaldehyde + Reduced pyrroloquinoline-quinone in the periplasm. PhenylethylalcoholPQQ oxidoreductase, no gene assigned.
Subsystem: Aromatic Compounds Degradation, Phenylacetyl CoA Catabolom

- Bicarbonate + Phosphoenolpyruvate => Oxaloacetate + Phosphate in the cytosol. Phosphoenolpyruvate carboxylase, encoded by k141_19_39.
Subsystem: Pyruvate metabolism/TCA Reactions

- D-Fructose 6-phosphate + Phosphate => Acetyl phosphate + D-Erythrose 4-phosphate + H2O in the cytosol. Phosphoketolase (fructose-6-phosphate utilizing), encoded by k141_10_251.
Subsystem: Calvin cycle/Pentose phosphate pathway

- ATP + Bicarbonate + Propanoyl-CoA => ADP + H+ + (S)-Methylmalonyl-CoA + Phosphate in the cytosol. Propionyl-CoA carboxylase (EC 6.4.1.3), encoded by k141_19_290 or (k141_19_289 and k141_19_290).
Subsystem: Propanoate metabolism

- 47 GDP + Polyphosphate 50 => 47 GTP + Inorganic triphosphate in the cytosol. Polyphosphate utilization  GDP dependent, encoded by k141_19_153.
- 47 ATP + Inorganic triphosphate <=> 47 ADP + Polyphosphate 50 in the cytosol. Polyphosphate kinase  PolyP synthesis, encoded by k141_19_153.
Subsystem: Inorganic polyphosphates metabolism

- D-4'-Phosphopantothenate + ATP + L-Cysteine => N-((R)-4-Phosphopantothenoyl)-L-cysteine + AMP + H+ + Diphosphate in the cytosol. 4'-Phosphopantothenate:L-cysteine ligase (EC 6.3.2.5), encoded by k141_10_10.
Subsystem: CoA Biosynthesis

- Alpha-D-Ribose 5-phosphate + Uracil => H2O + Pseudouridine 5 phosphate in the cytosol. Pseudouridylate synthase, encoded by k141_17_164 or k141_19_526.
Subsystem: Translation

- H2O + Raffinose => D-Fructose + Melibiose in the cytosol. Raffinose hydrolyzing enzyme (EC 3.2.1.26), encoded by k141_17_190.
Subsystem: Raffinose Metabolism

- H2O + Raffinose => D-Fructose + Melibiose in the periplasm. Raffinose hydrolase (EC 3.2.1.26), encoded by k141_17_190.
Subsystem: Alternate Carbon source

- ATP + D-Ribose => ADP + Alpha-D-Ribose 5-phosphate + H+ in the cytosol. Ribokinase reversible, encoded by k141_20_30.
Subsystem: Carbohydrate Metabolism

- H+ + Nicotinamide adenine dinucleotide phosphate - reduced + Succinyl-CoA <=> Coenzyme A + Nicotinamide adenine dinucleotide phosphate + Succinic semialdehyde in the cytosol. Succinyl-coA reductase (NADPH) (EC 1.2.1.76), encoded by k141_19_359.
Subsystem: Oxidoreduction of electron transfer metabolites

- 3 H2O + Hydrogen sulfide + 3 Nicotinamide adenine dinucleotide phosphate <=> 5 H+ + 3 Nicotinamide adenine dinucleotide phosphate - reduced + Sulfite in the cytosol. Sulfite reductase  NADPH2 (EC 1.8.1.2), no gene assigned.
Subsystem: Phosphate and sulfur

- L-Cysteine + 1-deoxy-D-xylulose + L-Tyrosine => 4-Hydroxy-benzyl alcohol + 4-Methyl-5-(2-hydroxyethyl)-thiazole + CO2 + H2O + 2 H+ + Ammonium + Pyruvate in the cytosol. THZSN, encoded by k141_19_106.
Subsystem: Thiamin Biosynthesis

- 2-Oxoglutarate + L-Tryptophan <=> L-Glutamate + Indolepyruvate in the cytosol. Tryptophan transaminase (EC 2.6.1.27), encoded by k141_17_261 or k141_19_230 or k141_19_280 or k141_9_19.
Subsystem: Tryptophan metabolism

- UDP-N-acetyl-D-glucosamine <=> UDP-N-acetyl-D-galactosamine in the cytosol. UDP-N-acetylglucosamine 4-epimerase (EC 5.1.3.2, 5.1.3.7), encoded by k141_19_435.
Subsystem: Aminosugar metabolism

- Undecaprenyl-diphospho-N-acetylmuramoyl-L-alanyl-gamma-D-glutamyl-L-lysyl-D-alanyl-D-alanine + UDP-N-acetyl-D-glucosamine => H+ + Undecaprenyl-diphospho-N-acetylmuramoyl-(N-acetylglucosamine)-L-alanyl-gamma-D-glutamyl-L-lysyl-D-alanyl-D-alanine + UDP in the cytosol. UDP-N-acetylglucosamine-N-acetylmuramyl-(pentapeptide)pyrophosphoryl-undecaprenol N-acetylglucosamine transferase (EC 2.4.1.227), encoded by k141_17_129.
Subsystem: Peptidoglycan Metabolism